SRR9275069.asm1 (Gibbons-Lab/2021_microbiome_course_data), a genome-scale metabolic model of an organism or community that the file does not name: subsystems with one or two reactions
The model file names no subsystems; reactions are grouped by the subsystem or pathway that their identifiers have in BiGG, VMH, KEGG or MetaCyc, so a group may be only a fragment of its pathway.

1 2 Propanediol Catabolism
- (R)-Propane-1,2-diol => H2O + Propanal in the cytosol. R Propane 1 2 diol dehydratase, no gene assigned.

Pantothenate and CoA biosynthesis
- 2-Dehydropantoate <=> 3-Methyl-2-oxobutanoate + Formaldehyde in the cytosol. 2-dehydropantoate formaldehyde-lyase (3-methyl-2-oxobutanoate-forming) (EC 2.1.2.11, 4.1.2.12), no gene assigned.

Ubiquinone and other terpenoid-quinone biosynthesis
- 2-Oxoglutarate + H+ + Isochorismate <=> 2-Succinyl-6-hydroxy-2,4-cyclohexadiene-1-carboxylate + CO2 + Pyruvate in the cytosol. 2 succinyl 6 hydroxy 2 4 cyclohexadiene 1 carboxylate synthase (EC 2.2.1.9, 2.5.1.64, 4.1.1.71, 4.1.3.-, 4.2.99.20), no gene assigned.
- All-trans-Heptaprenyl diphosphate + Isopentenyl diphosphate => All-trans-Octaprenyl diphosphate + Diphosphate in the cytosol. R05611, no gene assigned.

Benzoate degradation
- CoA + 3-Oxoadipyl-CoA => Acetyl-CoA + Succinyl-CoA in the cytosol. 3-oxoadipyl-CoA thiolase (EC 2.3.1.16, 2.3.1.174), no gene assigned.

Urea cycle and metabolism of amino groups
- 4-Aminobutanal + H2O + NADP+ <=> 4-Aminobutanoate + 2 H+ + NADPH in the cytosol. 4-Aminobutyraldehyde:NAD+ oxidoreductase (EC 1.2.1.3), encoded by k141_31_166.

Aromatic Acid Breakdown
- 4-Hydroxyphenylacetaldehyde + H2O + NAD+ <=> 4-Hydroxyphenylacetate + 2 H+ + NADH in the cytosol. Aldehyde dehydrogenase  4 hydroxyphenylacetaldehyde  NAD (EC 1.2.1.53), encoded by k141_31_166.

Aminosugars metabolism
- N-Acetyl-D-glucosamine 6-phosphate <=> N-Acetyl-D-glucosamine 1-phosphate in the cytosol. Phosphoacetylglucosamine mutase (EC 5.4.2.3), encoded by k141_27_15.

Glycolysis/Gluconeogensis/Butanoate metabolism
- H+ + Pyruvate + Thiamine diphosphate => 2-(alpha-Hydroxyethyl)thiamine diphosphate + CO2 in the cytosol. Acetolactate synthase (step 1), no gene assigned.

Riboflavin metabolism
- FMN C17H19N4O9P + H2O => Phosphate + Riboflavin C17H20N4O6 in the cytosol. Acid phosphatase (FMN) (EC 3.1.3.102, 3.1.3.2), encoded by k141_44_19.
- 2 5 Diamino 6 hydroxy 4 5 phosphoribosylamino pyrimidine + H2O + H+ => 5-Amino-6-(5'-phosphoribosylamino)uracil + Ammonium in the cytosol. Diaminohydroxyphosphoribosylaminopyrimidine deaminase, encoded by k141_48_10.

Selenoamino acid metabolism
- O-Acetyl-L-serine + Selenide => Acetate + Selenocysteine in the cytosol. O3-Acetyl-L-serine acetate-lyase (adding hydrogen sulfide), cytosol (EC 2.5.1.47), encoded by k141_31_200.
- NADPH + Selenocysteine => L-Alanine + NADP+ + Selenide in the cytosol. Selenocysteine lyase (nadph), encoded by k141_50_66.

Alternate Carbon, Butanediol Metabolism
- R Acetoin + CoA + NAD+ => Acetaldehyde + Acetyl-CoA + H+ + NADH in the cytosol. Acetoin dehydrogenase, encoded by k141_15_12.

Pyruvate Met
- Acetyl phosphate + H2O => Acetate + H+ + Phosphate in the cytosol. Acylphosphatase (2) (EC 3.6.1.7), encoded by k141_52_150.

Lysine biosynthesis
- L-Glutamate + N-Acetyl-L-2-amino-6-oxopimelate <=> 2-Oxoglutarate + N6-Acetyl-LL-2,6-diaminoheptanedioate in the cytosol. E N-acetyl-L,L-diaminopimelate aminotransferase (EC 2.6.1.-), encoded by k141_31_104.
- H2O + N6-Acetyl-LL-2,6-diaminoheptanedioate <=> LL-2,6-Diaminoheptanedioate + Acetate in the cytosol. N-acetyl-L,L-diaminopimelate deacetylase (EC 3.5.1.47), encoded by k141_42_10.

aminophosphonate metabolism
- 2-Aminoethylphosphonate + Pyruvate => Phosphonoacetaldehyde + L-Alanine + H+ in the cytosol. 2 aminoethylphosphonate pyruvate transaminase (EC 2.6.1.37), no gene assigned.

Coenzymes and prosthetic groups
- 5-amino-1-(5-phospho-D-ribosyl)imidazole + H2O => 4-Amino-5-hydroxymethyl-2-methylpyrimidine + Glycolaldehyde + 0.5 O2 + Phosphate in the cytosol. 4 amino 5 hydroxymethyl 2 methylpyrimidine synthetase, encoded by k141_13_80.

Amino acid metabolism: Cysteine and Methionine metabolism
- O Acetyl L homoserine + Hydrogen sulfide => Acetate + L-Homocysteine + H+ in the cytosol. O-aceytlhomoserine thiol lyase, encoded by k141_42_32.

IMP Biosynthesis
- 5-amino-1-(5-phospho-D-ribosyl)imidazole + CO2 <=> 5-amino-1-(5-phospho-D-ribosyl)imidazole-4-carboxylate + H+ in the cytosol. Phosphoribosylaminoimidazole carboxylase (EC 4.1.1.21), encoded by k141_31_171 or k141_31_172 or (k141_31_171 and k141_31_172).

Stickland Reaction
- (S)-3-Methyl-2-oxopentanoate + L-Glutamate <=> 2-Oxoglutarate + L-Isoleucine in the cytosol. Branched-chain-amino-acid transaminase, encoded by k141_50_83.
- 2-Oxoglutarate + D-Alanine <=> D-Glutamate + Pyruvate in the cytosol. D-alanine transaminase (EC 2.6.1.21), encoded by k141_52_10.

Glycerolipid metabolism
- D-Glyceraldehyde + H+ + NADPH <=> Glycerol + NADP+ in the cytosol. Alcohol dehydrogenase  glycerol  NADP (EC 1.1.1.2, 1.1.1.21, 1.1.1.372, 1.1.1.72), encoded by k141_10_51 or k141_31_154 or k141_44_25 or k141_48_272 or k141_51_6 or k141_52_152.
- D-Glyceraldehyde + H2O + NAD+ => (R)-Glycerate + 2 H+ + NADH in the cytosol. D-Glyceraldehyde dehydrogenase (EC 1.2.1.3), encoded by k141_31_166.

Tryptophan metabolism
- H2O + Indole 3 acetaldehyde + NAD+ => 2 H+ + Indole 3 acetate + NADH in the cytosol. Aldehyde dehydrogenase (indole-3-acetaldehyde, NAD) (EC 1.2.1.3), encoded by k141_31_166.
- 2-Oxoglutarate + L-Tryptophan <=> L-Glutamate + Indolepyruvate in the cytosol. Tryptophan transaminase (EC 2.6.1.27), encoded by k141_22_16 or k141_31_185 or k141_48_64 or k141_51_28.

Lysine degradation
- H2O + (S)-Methylmalonate semialdehyde + NAD+ <=> 2 H+ + Methylmalonate + NADH in the cytosol. ALDH_1, no gene assigned.
- 2 Oxoadipate + Lipoamide + H+ => S-Glutaryldihydrolipoamide + CO2 in the cytosol. OGDE1, no gene assigned.

Other Amino Acid Metabolism
- Acetamide + H2O => Acetate + Ammonium in the cytosol. Amidase (EC 3.5.1.4), encoded by k141_18_18 or k141_21_47.
- Choline + NAD+ => Betaine aldehyde + H+ + NADH in the cytosol. Choline dehydrogenase (EC 1.1.1.1), encoded by k141_10_51 or k141_44_25.

Ubiquinone Biosynthesis
- 2-Demethylmenaquinone 8 + S-Adenosyl-L-methionine + H+ => S-Adenosyl-L-homocysteine + Menaquinol 8 in the cytosol. S-adenosylmethione:2-demthylmenaquinone methyltransferase (menaquinone 8), no gene assigned.

Phenylalanine, tyrosine and tryptophan biosynthesis
- Chorismate + Ammonium => Anthranilate + H2O + H+ + Pyruvate in the cytosol. Anthranilate synthase 2 (EC 4.1.3.27), encoded by k141_25_102 or k141_48_106 or (k141_25_102 and k141_48_106).

beta-Alanine metabolism
- Beta-Alanine + Pyruvate <=> L-Alanine + Malonate semialdehyde in the cytosol. B alanine pyruvate aminotransferase (EC 2.6.1.18), encoded by k141_48_69.

Cofactor and Prosthetic Group Biosynthesis, Pantothenate and CoA Biosynthesis
- ATP + H+ + Pantetheine 4'-phosphate => Dephospho-CoA + Diphosphate in the cytosol. ATP:pantetheine-4'-phosphate adenylyltransferase (EC 2.7.7.3), encoded by k141_21_50.

Alternate Carbon and Nitrogen source, Dipeptide Metabolism
- Beta Alaninamide + H2O => Beta-Alanine + Ammonium in the cytosol. Beta Alaninamide amidohydrolase, encoded by k141_21_47.

Cell Envelope Biosynthesis, Cellulose Metabolism
- Cellobiose + H2O => 2 D-Glucose in the periplasm. Beta glucosidase  periplasmic, encoded by k141_22_31.

Other function
- Choline + FAD => Betaine aldehyde + FADH2 in the cytosol. Choline dehydrogenase  FAD dependent (EC 1.1.99.1), encoded by k141_48_278.

Carbon metabolism
- Carbon monoxide + 2 Oxidized ferredoxin + H2O <=> CO2 + 2 Reduced ferredoxin + 2 H+ in the cytosol. MNXR26399, no gene assigned.

Alternate Carbon and Nitrogen source, D Amino acids Metabolism
- FAD + H2O + D-Methionine => 2-keto-4-methylthiobutyrate + FADH2 + Ammonium in the cytosol. D Amino acid dehydrogenase  D met, no gene assigned.

Alternate Carbon and Nitrogen source, Ectoine Metabolism
- L-2,4-Diaminobutanoate + 2-Oxoglutarate + H+ <=> L-Aspartate 4-semialdehyde + L-Glutamate in the cytosol. DABA aminotransferase, encoded by k141_48_69.

One carbon pool by folate
- 7,8-Dihydrofolate + H+ + NADH => NAD+ + 5,6,7,8-Tetrahydrofolate in the cytosol. Dihydrofolate reductase (NAD+) (EC 1.5.1.3), encoded by k141_44_17.
- S Aminomethyldihydrolipoylprotein CH6NS2X + 5,6,7,8-Tetrahydrofolate => Dihydrolipolprotein H2S2X + 5,10-Methylenetetrahydrofolate + Ammonium in the cytosol. Glycine cleavage complex (EC 2.1.2.10), no gene assigned.

Alternate Carbon, Ascorbate and Aldarate Metabolism
- 2,5-diketo-D-gluconate + H+ + NADPH => 2-Dehydro-D-gluconate + NADP+ in the cytosol. 2 5 diketo D gluconate reductase, encoded by k141_48_272.

Methionine Salvage
- 2,3-diketo-5-methylthio-1-phosphopentane + H2O => 1,2-Dihydroxy-5-(methylthio)pent-1-en-3-one + Phosphate in the cytosol. Enolase-phosphatase E1 (EC 3.1.3.77), no gene assigned.

Membrane bioenergetics
- FMN C17H19N4O9P + H+ + NADPH => Flavin mononucleotide reduced C17H21N4O9P + NADP+ in the cytosol. FMN reductase  NADPH dependent, no gene assigned.

Cholesterol metabolism
- Farnesyl diphosphate + Isopentenyl diphosphate => Geranylgeranyl diphosphate + Diphosphate in the cytosol. Farnesyltranstransferase (EC 2.5.1.29), encoded by k141_13_66 or k141_52_15.
- Acetoacetyl-CoA + Acetyl-CoA + H2O => CoA + H+ + Hydroxymethylglutaryl CoA in the cytosol. Hydroxymethylglutaryl CoA synthase (EC 2.3.3.10), no gene assigned.

Energy Production and Conversion
- Glyceraldehyde 3-phosphate + NAD+ + Phosphate => 3-Phospho-D-glyceroyl phosphate + NADH + H+ in the cytosol. Glyceraldehyde-3-phosphate dehydrogenase, encoded by k141_52_79.

Glucan Metabolism
- Beta-1,3/1,4-glucan (Barley, n=4, Glc beta1->3,4 Glc) + 3 H2O => 4 D-Glucose in the cytosol. Glucan hydrolysis by beta-1,4- and beta-1,3 glucosidase, encoded by k141_22_31 or k141_22_42.
- Beta-1,3/1,4-glucan (Barley, n=6, Glc beta1->3,4 Glc) + 5 H2O => 6 D-Glucose in the cytosol. Glucan hydrolysis by beta-1,4- and beta-1,3 glucosidase, encoded by k141_22_31 or k141_22_42.

Glutathione metabolism
- 2 Reduced glutathione + Hydrogen peroxide => Oxidized glutathione + 2 H2O in the cytosol. Glutathione peridoxase (EC 1.11.1.9), encoded by k141_48_76.

Phenylacetyl-CoA pathway
- (3S)-3-Hydroxyadipyl-CoA => Hydrogen + 3-Oxoadipyl-CoA in the cytosol. 3-hydroxyadipyl-CoA dehydrogenase, encoded by k141_13_24.

Sulfite metabolism
- Mercaptopyruvate + Sulfite => Pyruvate + Thiosulfate in the cytosol. 3-Mercaptopyruvate:Cyanide Sulfurtransferase, no gene assigned.

Energy Metabolism
- Hydrogen [cytosol] + 2 H+ [cytosol] + Menaquinone 8 [cytosol] => 2 H+ [extracellular space] + Menaquinol 8 [cytosol]. Hydrogenase (menaquinone8: 2 protons), no gene assigned.

Citrate cycle (TCA cycle)
- Isocitrate + NAD+ <=> 2-Oxoglutarate + CO2 + NADH in the cytosol. Isocitrate dehydrogenase (NAD) (EC 1.1.1.286, 1.1.1.41), encoded by k141_30_38.

Fatty acid elongation
- Acetyl-CoA + 20 H+ + 7 Malonyl CoA + 14 NADPH => 7 CO2 + 8 CoA + 6 H2O + Hexadecanoate (n-C16:0) + 14 NADP+ in the cytosol. B-ketoacyl synthetase (palmitate, n-C16:0) (EC 2.3.1.41, 2.3.1.85), encoded by k141_48_176.

L-alpha-aminoadipic acid (L-AAA) biosynthesis
- 2-Oxoglutarate + L-Lysine <=> L 2 Aminoadipate 6 semialdehyde + L-Glutamate in the cytosol. R00457, no gene assigned.

Laminarine Metabolism
- H2O + Laminaribiose => 2 D-Glucose in the cytosol. Laminaribiase, encoded by k141_22_31 or k141_22_42.

Mannan Metabolism
- H2O + Mannotriose (beta-1,4) => D-Mannose + Mannobiose (beta-1,4) in the cytosol. Mannase, no gene assigned.
- H2O + Mannobiose (beta-1,4) => 2 D-Mannose in the cytosol. Mannase, no gene assigned.

Alternate Carbon
- D-Mannose <=> D-Glucose in the cytosol. Manose epimerase, encoded by k141_52_107.

Terpenoid backbone biosynthesis
- 2-C-methyl-D-erythritol 2,4-cyclodiphosphate + Reduced ferredoxin + H+ <=> Oxidized ferredoxin + 1-hydroxy-2-methyl-2-(E)-butenyl 4-diphosphate + H2O in the cytosol. MECDPDH4E, encoded by k141_13_63.
- 2-C-methyl-D-erythritol 2,4-cyclodiphosphate + NADPH => 1-hydroxy-2-methyl-2-(E)-butenyl 4-diphosphate + H2O + NADP+ in the cytosol. 2C-methyl-D-erythritol 2,4 cyclodiphosphate dehydratase, encoded by k141_13_63.

Cysteine and methionine metabolism
- L-Methionine <=> D-Methionine in the cytosol. METRR, no gene assigned.

Inositol phosphate metabolism
- D-Glucose 6-phosphate <=> 1D-myo-Inositol 3-phosphate in the cytosol. 1D-myo-inositol-3-phosphate lyase (isomerizing) (EC 5.5.1.4), no gene assigned.
- H2O + 1D-myo-Inositol 3-phosphate => Myo-Inositol + Phosphate in the cytosol. 1D-myo-Inositol 3-phosphate phosphohydrolase (EC 3.1.3.25), encoded by k141_22_65.

Propanoate metabolism
- CoA + (S)-Methylmalonate semialdehyde + NAD+ => CO2 + NADH + Propanoyl-CoA in the cytosol. (S)-Methylmalonate semialdehyde:NAD+ oxidoreductase (CoA-propanoylating) (EC 1.2.1.27), no gene assigned.
- ATP + Bicarbonate + Propanoyl-CoA => ADP + H+ + (S)-Methylmalonyl-CoA + Phosphate in the cytosol. Propionyl-CoA carboxylase (EC 6.4.1.3), encoded by k141_46_7 or (k141_46_7 and k141_46_8).

Sulfur metabolism
- Methanethiol + 3 H2O + 3 NADP+ <=> 4 H+ + Methanesulfonate + 3 NADPH in the cytosol. Metanesulfonate reductase  NADPH2 (EC 1.8.2.2), no gene assigned.
- 2 H+ + Adenosine 3',5'-bisphosphate + Sulfate <=> H2O + 3'-Phosphoadenylyl sulfate in the cytosol. PAPSSH (EC 3.6.2.2), no gene assigned.

Other
- H+ + Ammonia <=> Ammonium in the cytosol. Ammomnium proton dissociation, spontaneous (no gene).

Biomass and maintenance functions
- ATP + H2O => ADP + H+ + Phosphate in the cytosol. Nucleoside-triphosphatase (ATP) (EC 3.6.1.15, 3.6.1.3, 3.6.1.5, 3.6.1.8, 3.6.3.1, 3.6.3.10, 3.6.3.11, 3.6.3.12, 3.6.3.14, 3.6.3.15, 3.6.3.16, 3.6.3.17, 3.6.3.18, 3.6.3.19, 3.6.3.2, 3.6.3.20, 3.6.3.21, 3.6.3.22, 3.6.3.23, 3.6.3.24, 3.6.3.25, 3.6.3.26, 3.6.3.27, 3.6.3.28, 3.6.3.29, 3.6.3.3, 3.6.3.30, 3.6.3.31, 3.6.3.32, 3.6.3.33, 3.6.3.34, 3.6.3.35, 3.6.3.36, 3.6.3.37, 3.6.3.38, 3.6.3.39, 3.6.3.4, 3.6.3.40, 3.6.3.41, 3.6.3.42, 3.6.3.43, 3.6.3.44, 3.6.3.46, 3.6.3.47, 3.6.3.48, 3.6.3.49, 3.6.3.5, 3.6.3.50, 3.6.3.51, 3.6.3.52, 3.6.3.53, 3.6.3.54, 3.6.3.6, 3.6.3.7, 3.6.3.8, 3.6.3.9, 3.6.4.1, 3.6.4.10, 3.6.4.11, 3.6.4.12, 3.6.4.13, 3.6.4.2, 3.6.4.3, 3.6.4.4, 3.6.4.5, 3.6.4.6, 3.6.4.7, 3.6.4.8, 3.6.4.9), encoded by k141_48_169.
- ATP + H2O => ADP + H+ + Phosphate in the cytosol. ATP maintenance requirement (EC 3.6.1.15, 3.6.1.3, 3.6.1.5), no gene assigned.

Nitrite metabolism
- Nitrate + Reduced thioredoxin => H2O + Nitrite + Oxidized thioredoxin in the cytosol. NTRARz, encoded by k141_48_76.

ORN transport
- ATP [cytosol] + H2O [cytosol] + Ornithine [extracellular space] => ADP [cytosol] + H+ [cytosol] + Ornithine [cytosol] + Phosphate [cytosol]. Ornithine transport via ABC system (EC 3.6.3.21), encoded by k141_13_44.

TCA cycle
- ATP + Bicarbonate + Pyruvate => ADP + H+ + Oxaloacetate + Phosphate in the cytosol. Pyruvate carboxylase (EC 6.4.1.1), encoded by k141_46_8.
- Dihydrolipoamide + NAD+ => H+ + Lipoamide + NADH in the cytosol. Pyruvate dehydrogenase (dihydrolipoamide dehydrogenase) reversible (EC 1.8.1.4), encoded by k141_31_117 or k141_48_77.

Phenylalanine metabolism
- H2O + O2 + Phenethylamine => Hydrogen peroxide + Ammonium + Phenylacetaldehyde in the cytosol. Phenethylamine oxidase (EC 1.4.3.21, 1.4.3.22, 1.4.3.4, 1.4.3.6), no gene assigned.

Aromatic Compounds Degradation, Phenylacetyl CoA Catabolom
- Phenylethyl alcohol + Pyrroloquinoline-quinone + H+ => Phenylacetaldehyde + Reduced pyrroloquinoline-quinone in the periplasm. PhenylethylalcoholPQQ oxidoreductase, no gene assigned.

Pyruvate metabolism/TCA Reactions
- Bicarbonate + Phosphoenolpyruvate => Oxaloacetate + Phosphate in the cytosol. Phosphoenolpyruvate carboxylase, encoded by k141_48_92.

Phosphonate and phosphate metabolism
- Phosphonoacetaldehyde + H2O + H+ + NAD+ => NADH + Phosphonoacetate in the cytosol. PHHL2, encoded by k141_31_166.
- H2O + Phosphonoacetate <=> Acetate + 3 H+ + Phosphate in the cytosol. PHHL, no gene assigned.

Calvin cycle/Pentose phosphate pathway
- D-Fructose 6-phosphate + Phosphate => Acetyl phosphate + D-Erythrose 4-phosphate + H2O in the cytosol. Phosphoketolase (fructose-6-phosphate utilizing), encoded by k141_42_4.

Inorganic polyphosphates metabolism
- 47 GDP + Polyphosphate 50 => 47 GTP + Inorganic triphosphate in the cytosol. Polyphosphate utilization  GDP dependent, encoded by k141_41_31.
- 47 ATP + Inorganic triphosphate <=> 47 ADP + Polyphosphate 50 in the cytosol. Polyphosphate kinase  PolyP synthesis, encoded by k141_41_31.

CoA Biosynthesis
- D-4'-Phosphopantothenate + ATP + L-Cysteine => N-((R)-4-Phosphopantothenoyl)-L-cysteine + AMP + H+ + Diphosphate in the cytosol. 4'-Phosphopantothenate:L-cysteine ligase (EC 6.3.2.5), no gene assigned.

Translation
- Alpha-D-Ribose 5-phosphate + Uracil => H2O + Pseudouridine 5 phosphate in the cytosol. Pseudouridylate synthase, encoded by k141_13_89 or k141_27_2.

Raffinose Metabolism
- H2O + Raffinose => D-Fructose + Melibiose in the cytosol. Raffinose hydrolyzing enzyme (EC 3.2.1.26), encoded by k141_13_70.

Alternate Carbon source
- H2O + Raffinose => D-Fructose + Melibiose in the periplasm. Raffinose hydrolase (EC 3.2.1.26), encoded by k141_13_70.

Oxidoreduction of electron transfer metabolites
- H+ + NADPH + Succinyl-CoA <=> CoA + NADP+ + Succinic semialdehyde in the cytosol. Succinyl-coA reductase (NADPH) (EC 1.2.1.76), encoded by k141_10_51.

Sulfur Cysteine and methionine metabolism
- 6 Reduced ferredoxin + 8 H+ + Sulfite => 6 Oxidized ferredoxin + 3 H2O + Hydrogen sulfide in the cytosol. Ferredoxin-sulfite reductase (EC 1.8.7.1), no gene assigned.

Thiamin Biosynthesis
- L-Cysteine + 1-deoxy-D-xylulose + L-Tyrosine => 4-Hydroxy-benzyl alcohol + 4-Methyl-5-(2-hydroxyethyl)-thiazole + CO2 + H2O + 2 H+ + Ammonium + Pyruvate in the cytosol. THZSN, encoded by k141_31_97.

Aminosugar metabolism
- H2O + UDP-N-acetyl-D-glucosamine <=> N-Acetyl-D-mannosamine + H+ + UDP in the cytosol. UDP-N-acetyl-D-glucosamine 2-epimerase (Hydrolysis) (EC 3.2.1.183, 5.1.3.14, 5.1.3.7), encoded by k141_48_291.
- UDP-N-acetyl-D-glucosamine <=> UDP-N-acetyl-D-galactosamine in the cytosol. UDP-N-acetylglucosamine 4-epimerase (EC 5.1.3.2, 5.1.3.7), encoded by k141_37_5.

Peptidoglycan Metabolism
- Undecaprenyl-diphospho-N-acetylmuramoyl-L-alanyl-gamma-D-glutamyl-L-lysyl-D-alanyl-D-alanine + UDP-N-acetyl-D-glucosamine => H+ + Undecaprenyl-diphospho-N-acetylmuramoyl-(N-acetylglucosamine)-L-alanyl-gamma-D-glutamyl-L-lysyl-D-alanyl-D-alanine + UDP in the cytosol. UDP-N-acetylglucosamine-N-acetylmuramyl-(pentapeptide)pyrophosphoryl-undecaprenol N-acetylglucosamine transferase (EC 2.4.1.227), encoded by k141_52_120.

Channel-type facilitator
- Zinc [extracellular space] => Zinc [cytosol]. Cation Diffusion Facilitator (Cdf) Tcdb:2.A.4.2.3, encoded by k141_25_129.